A KEGG organism pathway
Organism: Francisella philomiragia O#319-067 (Prokaryotes > Bacteria > other Gammaproteobacteria > Francisella)
Genes are placed on KEGG's reference pathway by orthology. The organism may not use every step.

[Interactions and regulation (reference wiring, genes placed by orthology)]
* KU46_1351 [penP]/KU46_1717 [penP] inhibits beta-Lactam antibiotics.
* beta-Lactam antibiotics inhibits KU46_1143 [ftsI] and the complex of KU46_316 [acrB] + KU46_315 [acrA] + KU46_428 [tolC]/KU46_1901 [oprM].
* beta-Lactam antibiotics indirectly activates KU46_359 [ampG] and oppB group (oppB, KU46_299 [oppA], KU46_297 [oppC], KU46_294 [oppF]).
* oppB group indirectly activates KU46_1487 [nagZ].
* KU46_359 [ampG] indirectly activates KU46_1487 [nagZ].

[Genes]
* KU46_359: major Facilitator Superfamily protein [K08218]
* KU46_1487: hypothetical protein [K01207; EC 3.2.1.52]
* KU46_299: bacterial extracellular solute-binding s, 5 Middle family protein [K15580]
* oppB (KU46_298): oligopeptide transport system permease protein oppB [K15581]
* KU46_297: binding--dependent transport system inner membrane component family protein [K15582]
* KU46_294: hypothetical protein [K10823]
* KU46_1351: beta-lactamase enzyme family protein [K17836; EC 3.5.2.6]
* KU46_1717: beta-lactamase family protein [K17836; EC 3.5.2.6]
* KU46_315: efflux transporter, RND family, MFP subunit [K03585]
* KU46_316: acrB/AcrD/AcrF family protein [K18138]
* KU46_1901: outer membrane efflux family protein [K18139]
* KU46_428: outer membrane efflux family protein [K12340]
* KU46_1143: penicillin binding transpeptidase domain protein [K03587; EC 3.4.16.4]

This pathway is beta-Lactam resistance - Francisella philomiragia O#319-067.
KEGG pathway fpx01501
Class: Human Diseases > Drug resistance: antimicrobial
